Purine Nucleotides De Novo Biosynthesis (SMP0420546)

Organism: Chlamydia trachomatis 434/Bu
Category: Metabolite Pathway / Metabolic
Propagated by homology from SMP0000927

Summary
The biosynthesis of purine nucleotides is a complex process that begins with a phosphoribosyl pyrophosphate. This compound interacts with water and L-glutamine through a amidophosphoribosyl transferase resulting in a pyrophosphate, L-glutamic acid and a 5-phosphoribosylamine. The latter compound proceeds to interact with a glycine through an ATP driven phosphoribosylamine-glycine ligase resulting in the addition of glycine to the compound. This reaction releases an ADP, a phosphate, a hydrogen ion and a N1-(5-phospho-β-D-ribosyl)glycinamide. The latter compound interacts with formic acid, through an ATP driven phosphoribosylglycinamide formyltransferase 2 resulting in a phosphate, an ADP, a hydrogen ion and a 5-phosphoribosyl-N-formylglycinamide. The latter compound interacts with L-glutamine, and water through an ATP-driven phosphoribosylformylglycinamide synthetase resulting in a release of a phosphate, an ADP, a hydrogen ion, a L-glutamic acid and a 2-(formamido)-N1-(5-phospho-D-ribosyl)acetamidine. The latter compound interacts with an ATP driven phosphoribosylformylglycinamide cyclo-ligase resulting in a release of ADP, a phosphate, a hydrogen ion and a 5-aminoimidazole ribonucleotide. The latter compound interacts with a hydrogen carbonate through an ATP driven N5-carboxyaminoimidazole ribonucleotide synthetase resulting in a release of a phosphate, an ADP, a hydrogen ion and a N5-carboxyaminoimidazole ribonucleotide.The latter compound then interacts with a N5-carboxyaminoimidazole ribonucleotide mutase resulting in a 5-amino-1-(5-phospho-D-ribosyl)imidazole-4-carboxylate. This compound interacts with an L-aspartic acid through an ATP driven phosphoribosylaminoimidazole-succinocarboxamide synthase resulting in a phosphate, an ADP, a hydrogen ion and a SAICAR. SAICAR interacts with an adenylosuccinate lyase resulting in a fumaric acid and an AICAR. AICAR interacts with a formyltetrahydrofolate through a AICAR transformylase / IMP cyclohydrolase resulting in a release of a tetrahydropterol mono-l-glutamate and a FAICAR. The latter compound, FAICAR, interacts in a reversible reaction through a AICAR transformylase / IMP cyclohydrolase resulting in a release of water and Inosinic acid. Inosinic acid can be metabolized to produce dGTP and dATP three different methods each. dGTP: Inosinic acid, water and NAD are processed by IMP dehydrogenase resulting in a release of NADH, a hydrogen ion and Xanthylic acid. Xanthylic acid interacts with L-glutamine, and water through an ATP driven GMP synthetase resulting in pyrophosphate, AMP, L-glutamic acid, a hydrogen ion and Guanosine monophosphate. The latter compound is the phosphorylated by reacting with an ATP driven guanylate kinase resulting in a release of ADP and a Gaunosine diphosphate. Guanosine diphosphate can be metabolized in three different ways: 1.-Guanosine diphosphate is phosphorylated by an ATP-driven nucleoside diphosphate kinase resulting in an ADP and a Guanosine triphosphate. This compound interacts with a reduced flavodoxin protein through a ribonucleoside-triphosphate reductase resulting in a oxidized flavodoxin a water moleculer and a dGTP 2.-Guanosine diphosphate interacts with a reduced NrdH glutaredoxin-like proteins through a ribonucleoside-diphosphate reductase 2 resulting in the release of an oxidized NrdH glutaredoxin-like protein, a water molecule and a dGDP. The dGDP is then phosphorylated by interacting with an ATP-driven nucleoside diphosphate kinase resulting in an ADP and dGTP. 3.-Guanosine diphosphate interacts with a reduced thioredoxin ribonucleoside diphosphate reductase 1 resulting in a release of a water molecule, an oxidized thioredoxin and a dGDP. The dGDP is then phosphorylated by interacting with an ATP-driven nucleoside diphosphate kinase resulting in an ADP and dGTP. dATP: Inosinic acid interacts with L-aspartic acid through an GTP driven adenylosuccinate synthase results in the release of GDP, a hydrogen ion, a phosphate and N(6)-(1,2-dicarboxyethyl)AMP. The latter compound is then cleaved by a adenylosuccinate lyase resulting in a fumaric acid and an Adenosine monophosphate. This compound is then phosphorylated by an adenylate kinase resulting in the release of ATP and an adenosine diphosphate. Adenosine diphosphate can be metabolized in three different ways: 1.-Adenosine diphosphate is involved in a reversible reaction by interacting with a hydrogen ion and a phosphate through a ATP synthase / thiamin triphosphate synthase resulting in a hydrogen ion, a water molecule and an Adenosine triphosphate. The adenosine triphosphate interacts with a reduced flavodoxin through a ribonucleoside-triphosphate reductase resulting in an oxidized flavodoxin, a water molecule and a dATP 2.- Adenosine diphosphate interacts with an reduced thioredoxin through a ribonucleoside diphosphate reductase 1 resulting in a release of a water molecule, a oxidized thioredoxin and a dADP. The dADP is then phosphorylated by a nucleoside diphosphate kinase resulting in the release of ADP and a dATP 3.- Adenosine diphosphate interacts with an reduced NrdH glutaredoxin-like protein through a ribonucleoside diphosphate reductase 2 resulting in a release of a water molecule, a oxidized glutaredoxin-like protein and a dADP. The dADP is then phosphorylated by a nucleoside diphosphate kinase resulting in the release of ADP and a dATP